# Biosynthesis of cofactors - Serratia liquefaciens (part 2 of 2)
KEGG pathway slq01240
Organism: Serratia liquefaciens (Prokaryotes > Bacteria > Enterobacteria > Serratia)
Derived from the reference map by orthology, which does not show that the pathway is active here.
Only part of this genome's gene assignments is listed here.

## Lipoic acid biosynthesis, plants and bacteria, octanoyl-ACP => dihydrolipoyl-E2/H (module M00881, complete in this genome)
(1) Octanoyl-[acp] => [Lipoyl-carrier protein E2]-N6-octanoyl-L-lysine. Octanoyl-[acp] + Lipoyl-carrier protein E2 <=> [Lipoyl-carrier protein E2]-N6-octanoyl-L-lysine + Acyl-carrier protein (R12427, EC 2.3.1.181). Catalysed by lipoyl(octanoyl) transferase: M495_05335.
(2) [Lipoyl-carrier protein E2]-N6-octanoyl-L-lysine => Enzyme N6-(dihydrolipoyl)lysine. [Lipoyl-carrier protein E2]-N6-octanoyl-L-lysine + [Fe-S] cluster scaffold protein carrying a [4Fe-4S]2+ cluster + 2 S-Adenosyl-L-methionine + 2 Reduced [2Fe-2S] ferredoxin + 8 H+ <=> Enzyme N6-(dihydrolipoyl)lysine + [Fe-S] cluster scaffold protein + 2 Hydrogen sulfide + 4 Fe2+ + 2 L-Methionine + 2 5'-Deoxyadenosine + 2 Oxidized [2Fe-2S] ferredoxin (R12423, EC 2.8.1.8). Catalysed by lipoyl synthase: M495_05330.
(3) From the substrate of step 1: Octanoyl-[acp] => [Glycine cleavage system H]-N6-octanoyl-L-lysine. Octanoyl-[acp] + Glycine cleavage system H <=> [Glycine cleavage system H]-N6-octanoyl-L-lysine + Acyl-carrier protein (R12428, EC 2.3.1.181). Catalysed by lipoyl(octanoyl) transferase: M495_05335.
(4) [Glycine cleavage system H]-N6-octanoyl-L-lysine => Dihydrolipoylprotein. [Glycine cleavage system H]-N6-octanoyl-L-lysine + [Fe-S] cluster scaffold protein carrying a [4Fe-4S]2+ cluster + 2 S-Adenosyl-L-methionine + 2 Reduced [2Fe-2S] ferredoxin + 8 H+ <=> Dihydrolipoylprotein + [Fe-S] cluster scaffold protein + 2 Hydrogen sulfide + 4 Fe2+ + 2 L-Methionine + 2 5'-Deoxyadenosine + 2 Oxidized [2Fe-2S] ferredoxin (R12424, EC 2.8.1.8). Catalysed by lipoyl synthase: M495_05330.

## Glutathione biosynthesis, glutamate => glutathione (module M00118, complete in this genome)
(1) L-Glutamate => gamma-L-Glutamyl-L-cysteine. ATP + L-Glutamate + L-Cysteine <=> ADP + Orthophosphate + gamma-L-Glutamyl-L-cysteine (R00894, EC 6.3.2.2). Catalysed by glutamate---cysteine ligase: M495_03595.
(2) gamma-L-Glutamyl-L-cysteine => Glutathione. ATP + gamma-L-Glutamyl-L-cysteine + Glycine <=> ADP + Orthophosphate + Glutathione (R00497, EC 6.3.2.3). Catalysed by glutathione synthase: M495_20975.

## Heme biosynthesis, plants and bacteria, glutamate => heme (module M00121, partly present)
(1) L-Glutamate => L-Glutamyl-tRNA(Glu). tRNA(Glu) + L-Glutamate + ATP <=> L-Glutamyl-tRNA(Glu) + Diphosphate + AMP (R05578, EC 6.1.1.17). Catalysed by glutamyl-tRNA synthetase: gltX (M495_17585).
(2) L-Glutamyl-tRNA(Glu) => (S)-4-Amino-5-oxopentanoate. Reaction R04109.
(3) (S)-4-Amino-5-oxopentanoate => 5-Aminolevulinate. 5-Aminolevulinate <=> (S)-4-Amino-5-oxopentanoate (R02272, EC 5.4.3.8). Catalysed by glutamate-1-semialdehyde 2,1-aminomutase: M495_03270.
(4) 5-Aminolevulinate => Porphobilinogen. 2 5-Aminolevulinate <=> Porphobilinogen + 2 H2O (R00036, EC 4.2.1.24). Catalysed by porphobilinogen synthase: M495_01135.
(5) Porphobilinogen => Hydroxymethylbilane. 4 Porphobilinogen + H2O <=> Hydroxymethylbilane + 4 Ammonia (R00084, EC 2.5.1.61). Catalysed by hydroxymethylbilane synthase: hemC (M495_00725).
(6) Hydroxymethylbilane => Uroporphyrinogen III. Hydroxymethylbilane <=> Uroporphyrinogen III + H2O (R03165, EC 4.2.1.75). Catalysed by uroporphyrinogen-III synthase: hemD (M495_00720).
(7) Uroporphyrinogen III => Coproporphyrinogen III. Uroporphyrinogen III <=> Coproporphyrinogen III + 4 CO2 (R03197, EC 4.1.1.37). Catalysed by uroporphyrinogen decarboxylase: hemE (M495_25080).
(8) Coproporphyrinogen III => Protoporphyrinogen IX. Coproporphyrinogen III + Oxygen <=> Protoporphyrinogen IX + 2 CO2 + 2 H2O (R03220, EC 1.3.3.3). Catalysed by coproporphyrinogen III oxidase: M495_17850. Alternatively: Coproporphyrinogen III + 2 S-Adenosyl-L-methionine <=> Protoporphyrinogen IX + 2 CO2 + 2 L-Methionine + 2 5'-Deoxyadenosine (R06895, EC 1.3.98.3). Catalysed by oxygen-independent coproporphyrinogen III oxidase: M495_24435.
(9) Protoporphyrinogen IX => Protoporphyrin. Protoporphyrinogen IX + 3 Quinone <=> Protoporphyrin + 3 Hydroquinone (R09489, EC 1.3.5.3). Catalysed by menaquinone-dependent protoporphyrinogen oxidase: M495_01190.
(10) Protoporphyrin => Heme. Protoporphyrin + Fe2+ <=> Heme + 2 H+ (R00310, EC 4.98.1.1). Catalysed by protoporphyrin/coproporphyrin ferrochelatase: M495_04960.

## Pimeloyl-ACP biosynthesis, BioC-BioH pathway, malonyl-ACP => pimeloyl-ACP (module M00572, partly present)
(1) Malonyl-[acyl-carrier protein] => Malonyl-[acp] methyl ester. S-Adenosyl-L-methionine + Malonyl-[acyl-carrier protein] <=> S-Adenosyl-L-homocysteine + Malonyl-[acp] methyl ester (R09543, EC 2.1.1.197). Catalysed by malonyl-CoA O-methyltransferase: M495_05960.
(2) Malonyl-[acp] methyl ester => 3-Ketoglutaryl-[acp] methyl ester. Malonyl-[acp] methyl ester + Malonyl-[acyl-carrier protein] <=> 3-Ketoglutaryl-[acp] methyl ester + CO2 + Acyl-carrier protein (R10115, EC 2.3.1.179, 2.3.1.41). Catalysed by 3-oxoacyl-[acyl-carrier-protein] synthase I: M495_03780, M495_17280; 3-oxoacyl-[acyl-carrier-protein] synthase II: M495_03795, M495_08260, M495_09185.
(3) 3-Ketoglutaryl-[acp] methyl ester => 3-Hydroxyglutaryl-[acp] methyl ester. 3-Ketoglutaryl-[acp] methyl ester + NADPH + H+ <=> 3-Hydroxyglutaryl-[acp] methyl ester + NADP+ (R10116, EC 1.1.1.100). Catalysed by 3-oxoacyl-[acyl-carrier protein] reductase: M495_00400, M495_00435, M495_02460, fabG (M495_03790), fabG (M495_09175), M495_12040, M495_19410, M495_22345.
(4) 3-Hydroxyglutaryl-[acp] methyl ester => Enoylglutaryl-[acp] methyl ester. 3-Hydroxyglutaryl-[acp] methyl ester <=> Enoylglutaryl-[acp] methyl ester + H2O (R10117, EC 4.2.1.59). Catalysed by 3-hydroxyacyl-[acyl-carrier-protein] dehydratase: M495_11815, M495_19695.
(5) Enoylglutaryl-[acp] methyl ester => Glutaryl-[acp] methyl ester. Reaction R10118.
(6) Glutaryl-[acp] methyl ester => 3-Ketopimeloyl-[acp] methyl ester. Glutaryl-[acp] methyl ester + Malonyl-[acyl-carrier protein] <=> 3-Ketopimeloyl-[acp] methyl ester + CO2 + Acyl-carrier protein (R10119, EC 2.3.1.179, 2.3.1.41). Catalysed by 3-oxoacyl-[acyl-carrier-protein] synthase I: M495_03780, M495_17280; 3-oxoacyl-[acyl-carrier-protein] synthase II: M495_03795, M495_08260, M495_09185.
(7) 3-Ketopimeloyl-[acp] methyl ester => 3-Hydroxypimeloyl-[acp] methyl ester. 3-Ketopimeloyl-[acp] methyl ester + NADPH + H+ <=> 3-Hydroxypimeloyl-[acp] methyl ester + NADP+ (R10120, EC 1.1.1.100). Catalysed by 3-oxoacyl-[acyl-carrier protein] reductase: M495_00400, M495_00435, M495_02460, fabG, M495_12040, M495_19410, M495_22345.
(8) 3-Hydroxypimeloyl-[acp] methyl ester => Enoylpimeloyl-[acp] methyl ester. 3-Hydroxypimeloyl-[acp] methyl ester <=> Enoylpimeloyl-[acp] methyl ester + H2O (R10121, EC 4.2.1.59). Catalysed by 3-hydroxyacyl-[acyl-carrier-protein] dehydratase: M495_11815, M495_19695.
(9) Enoylpimeloyl-[acp] methyl ester => Pimeloyl-[acyl-carrier protein] methyl ester. Reaction R10122.
(10) Pimeloyl-[acyl-carrier protein] methyl ester => Pimeloyl-[acyl-carrier protein]. Pimeloyl-[acyl-carrier protein] methyl ester + H2O <=> Pimeloyl-[acyl-carrier protein] + Methanol (R09725, EC 3.1.1.85). Catalysed by pimeloyl-[acyl-carrier protein] methyl ester esterase: M495_23340.

## Ubiquinone biosynthesis, O2-independent, prokaryotes, chorismate (+ polyprenyl-PP) => ubiquinol (module M00989, partly present)
(1) Chorismate <=> 4-Hydroxybenzoate. Reaction R01302 (M495_22480), as in step 1 of module M00117.
(2) 4-Hydroxybenzoate + all-trans-Polyprenyl diphosphate => 4-Hydroxy-3-polyprenylbenzoate. Reaction R05000 (ubiA), as in step 2 of module M00117.
(3) 4-Hydroxy-3-polyprenylbenzoate => 2-Polyprenylphenol. Reaction R04985 (M495_01150, M495_17095), as in step 3 of module M00117.
(4) 2-Polyprenylphenol => 2-Polyprenyl-6-hydroxyphenol. 2-Polyprenylphenol + Prephenate + Acceptor <=> 2-Polyprenyl-6-hydroxyphenol + Phenylpyruvate + CO2 + Reduced acceptor (R13439, EC 1.97.1.15). Catalysed by 2-(all-trans-polyprenyl)phenol 6-hydroxylase (prephenate) UbiU: M495_01855; 2-(all-trans-polyprenyl)phenol 6-hydroxylase (prephenate) UbiV: M495_01850.
(5) 2-Polyprenyl-6-hydroxyphenol => 2-Polyprenyl-6-methoxyphenol. Reaction R08769 (M495_16765), as in step 5 of module M00117.
(6) 2-Polyprenyl-6-methoxyphenol => 2-Methoxy-6-all-trans-polyprenyl-1,4-benzoquinol. 2-Polyprenyl-6-methoxyphenol + Prephenate + Acceptor <=> 2-Methoxy-6-all-trans-polyprenyl-1,4-benzoquinol + Phenylpyruvate + CO2 + Reduced acceptor (R13440, EC 1.97.1.15). Catalysed by 2-(all-trans-polyprenyl)phenol 6-hydroxylase (prephenate) UbiU: M495_01855; 2-(all-trans-polyprenyl)phenol 6-hydroxylase (prephenate) UbiV: M495_01850.
(7) 2-Methoxy-6-all-trans-polyprenyl-1,4-benzoquinol => 5-Methoxy-2-methyl-3-(all-trans-polyprenyl)benzene-1,4-diol. Reaction R09737 (ubiE), as in step 7 of module M00117.
(8) 5-Methoxy-2-methyl-3-(all-trans-polyprenyl)benzene-1,4-diol => 3-Demethylubiquinol. 5-Methoxy-2-methyl-3-(all-trans-polyprenyl)benzene-1,4-diol + Prephenate + Acceptor <=> 3-Demethylubiquinol + Phenylpyruvate + CO2 + Reduced acceptor (R13441, EC 1.97.1.15). Catalysed by 2-(all-trans-polyprenyl)phenol 6-hydroxylase (prephenate) UbiU: M495_01855; 2-(all-trans-polyprenyl)phenol 6-hydroxylase (prephenate) UbiV: M495_01850.
(9) 3-Demethylubiquinol => Ubiquinol. Reaction R12657 (M495_16765), as in step 9 of module M00117.

## Siroheme biosynthesis, glutamyl-tRNA => siroheme (module M00846, partly present)
(1) L-Glutamyl-tRNA(Glu) => (S)-4-Amino-5-oxopentanoate. Reaction R04109.
(2) (S)-4-Amino-5-oxopentanoate => 5-Aminolevulinate. Reaction R02272 (M495_03270), as in step 3 of module M00121.
(3) 5-Aminolevulinate => Porphobilinogen. Reaction R00036 (M495_01135), as in step 4 of module M00121.
(4) Porphobilinogen => Hydroxymethylbilane. Reaction R00084 (hemC), as in step 5 of module M00121.
(5) Hydroxymethylbilane => Uroporphyrinogen III. Reaction R03165 (hemD), as in step 6 of module M00121.
(6) Uroporphyrinogen III => Precorrin 2. 2 S-Adenosyl-L-methionine + Uroporphyrinogen III <=> 2 S-Adenosyl-L-homocysteine + Precorrin 2 (R03194, EC 2.1.1.107). Catalysed by uroporphyrin-III C-methyltransferase / precorrin-2 dehydrogenase / sirohydrochlorin ferrochelatase: M495_03425, cysG (M495_23180); uroporphyrin-III C-methyltransferase: M495_00715.
(7) Precorrin 2 => Sirohydrochlorin. Precorrin 2 + NAD+ <=> Sirohydrochlorin + NADH + H+ (R03947, EC 1.3.1.76). Catalysed by uroporphyrin-III C-methyltransferase / precorrin-2 dehydrogenase / sirohydrochlorin ferrochelatase: M495_03425, cysG.
(8) Sirohydrochlorin => Siroheme. Siroheme + 2 H+ <=> Fe2+ + Sirohydrochlorin (R02864, EC 4.99.1.4). Catalysed by uroporphyrin-III C-methyltransferase / precorrin-2 dehydrogenase / sirohydrochlorin ferrochelatase: M495_03425, cysG.

## De novo pyrimidine biosynthesis, glutamine (+ PRPP) => UMP (module M00051, partly present)
(1) L-Glutamine => Carbamoyl phosphate. 2 ATP + L-Glutamine + HCO3- + H2O <=> 2 ADP + Orthophosphate + L-Glutamate + Carbamoyl phosphate (R00575, EC 6.3.5.5). Catalysed by carbamoyl-phosphate synthase large subunit: carB (M495_02930); carbamoyl-phosphate synthase small subunit: M495_02925.
(2) Carbamoyl phosphate => N-Carbamoyl-L-aspartate. Carbamoyl phosphate + L-Aspartate <=> Orthophosphate + N-Carbamoyl-L-aspartate (R01397, EC 2.1.3.2). Catalysed by aspartate carbamoyltransferase catalytic subunit: M495_02055.
(3) N-Carbamoyl-L-aspartate => (S)-Dihydroorotate. (S)-Dihydroorotate + H2O <=> N-Carbamoyl-L-aspartate (R01993, EC 3.5.2.3). Catalysed by dihydroorotase: M495_09125, M495_22055.
(4) (S)-Dihydroorotate => Orotate. (S)-Dihydroorotate + Quinone <=> Orotate + Hydroquinone (R01868, EC 1.3.5.2). Catalysed by dihydroorotate dehydrogenase: M495_08220.
(5) Orotate + 5-Phospho-alpha-D-ribose 1-diphosphate => Orotidine 5'-phosphate. Orotidine 5'-phosphate + Diphosphate <=> Orotate + 5-Phospho-alpha-D-ribose 1-diphosphate (R01870, EC 2.4.2.10). Catalysed by orotate phosphoribosyltransferase: pyrE (M495_24315).
(6) Orotidine 5'-phosphate => UMP. Orotidine 5'-phosphate <=> UMP + CO2 (R00965, EC 4.1.1.23). Catalysed by orotidine-5'-phosphate decarboxylase: M495_13215.

## NAD biosynthesis, tryptophan => quinolinate => NAD (module M00912, partly present)
(1) L-Tryptophan => L-Formylkynurenine. L-Tryptophan + Oxygen <=> L-Formylkynurenine (R00678, EC 1.13.11.11). Catalysed by tryptophan 2,3-dioxygenase: M495_15425.
(2) L-Formylkynurenine => L-Kynurenine. L-Formylkynurenine + H2O <=> Formate + L-Kynurenine (R01959, EC 3.5.1.9). Catalysed by arylformamidase: M495_11775, M495_15760, M495_18505.
(3) L-Kynurenine => 3-Hydroxy-L-kynurenine. Reaction R01960.
(4) 3-Hydroxy-L-kynurenine => 3-Hydroxyanthranilate. Reaction R02668.
(5) 3-Hydroxyanthranilate => 2-Amino-3-carboxymuconate semialdehyde. 3-Hydroxyanthranilate + Oxygen <=> 2-Amino-3-carboxymuconate semialdehyde (R02665, EC 1.13.11.6). Catalysed by 3-hydroxyanthranilate 3,4-dioxygenase: M495_05190.
(6) 2-Amino-3-carboxymuconate semialdehyde => Quinolinate. Quinolinate + H2O <=> 2-Amino-3-carboxymuconate semialdehyde (R04293). Non-enzymatic.
(7) Quinolinate => Nicotinate D-ribonucleotide. Reaction R03348 (M495_03255), as in step 3 of module M00115.
(8) Nicotinate D-ribonucleotide => Deamino-NAD+. Reaction R03005 (M495_05375), as in step 4 of module M00115.
(9) Deamino-NAD+ => NAD+. Reaction R00257 (M495_18780), as in step 5 of module M00115.

## C1-unit interconversion, prokaryotes (module M00140, partly present)
(1) Tetrahydrofolate => 5,10-Methylenetetrahydrofolate. 5,10-Methylenetetrahydrofolate + Glycine + H2O <=> Tetrahydrofolate + L-Serine (R00945, EC 2.1.2.1). Catalysed by glycine hydroxymethyltransferase: M495_18715.
(2) 5,10-Methylenetetrahydrofolate <=> 5,10-Methenyltetrahydrofolate. 5,10-Methylenetetrahydrofolate + NADP+ <=> 5,10-Methenyltetrahydrofolate + NADPH (R01220, EC 1.5.1.5). Catalysed by methylenetetrahydrofolate dehydrogenase (NADP+) / methenyltetrahydrofolate cyclohydrolase: M495_05090.
(3) 5,10-Methenyltetrahydrofolate <=> 10-Formyltetrahydrofolate. 5,10-Methenyltetrahydrofolate + H2O <=> 10-Formyltetrahydrofolate + H+ (R01655, EC 3.5.4.9). Catalysed by methylenetetrahydrofolate dehydrogenase (NADP+) / methenyltetrahydrofolate cyclohydrolase: M495_05090.
(4) 10-Formyltetrahydrofolate => Tetrahydrofolate. Reaction R00943.

## Further reactions
  Cob(II)yrinate a,c diamide => Adenosyl cobyrinate a,c diamide. 2 ATP + 2 Cob(II)yrinate a,c diamide + [Reduced NADPH---hemoprotein reductase] <=> 2 Triphosphate + 2 Adenosyl cobyrinate a,c diamide + [Oxidized NADPH---hemoprotein reductase] (R12184, EC 2.5.1.17). Catalysed by cob(I)alamin adenosyltransferase: M495_13285.
  Coproporphyrin III => Fe-coproporphyrin III. Fe-coproporphyrin III + 2 H+ <=> Coproporphyrin III + Fe2+ (R11329, EC 4.99.1.9). Catalysed by protoporphyrin/coproporphyrin ferrochelatase: M495_04960.
  D-Fructose 6-phosphate => D-Mannose 6-phosphate. D-Mannose 6-phosphate <=> D-Fructose 6-phosphate (R00772, EC 5.3.1.8). Catalysed by mannose-6-phosphate isomerase: M495_11320.
  Glycine => 5-Aminolevulinate. Succinyl-CoA + Glycine <=> 5-Aminolevulinate + CoA + CO2 (R00830, EC 2.3.1.37). Catalysed by 5-aminolevulinate synthase: M495_08515.
  D-Glucose 1-phosphate => UDP-glucose. UTP + D-Glucose 1-phosphate <=> Diphosphate + UDP-glucose (R00289, EC 2.7.7.9). Catalysed by UTP--glucose-1-phosphate uridylyltransferase: M495_07420, M495_07425, M495_13575.
  UDP-glucose => UDP-glucuronate. UDP-glucose + H2O + 2 NAD+ <=> UDP-glucuronate + 2 NADH + 2 H+ (R00286, EC 1.1.1.22). Catalysed by UDPglucose 6-dehydrogenase: M495_13570.
  L-Gulonate => L-Gulono-1,4-lactone. L-Gulono-1,4-lactone + H2O <=> L-Gulonate (R02933, EC 3.1.1.17). Catalysed by gluconolactonase: M495_20530.
  Thiamin monophosphate => Thiamine. Thiamin monophosphate + H2O <=> Thiamine + Orthophosphate (R02135, EC 3.1.3.1). Catalysed by alkaline phosphatase: M495_07200.
  8-Amino-7-(carboxyamino)nonanoate => Dethiobiotin. 8-Amino-7-(carboxyamino)nonanoate + ATP <=> Dethiobiotin + ADP + Orthophosphate (R12934, EC 6.3.3.3). Catalysed by dethiobiotin synthetase: bioD, M495_11365.
  Chorismate => 4-Amino-4-deoxychorismate. Chorismate + L-Glutamine <=> 4-Amino-4-deoxychorismate + L-Glutamate (R01716, EC 2.6.1.85). Catalysed by para-aminobenzoate synthetase component II: M495_23110; para-aminobenzoate synthetase component I: pabB (M495_14110).
  4-Amino-4-deoxychorismate => 4-Aminobenzoate. 4-Amino-4-deoxychorismate <=> 4-Aminobenzoate + Pyruvate (R05553, EC 4.1.3.38). Catalysed by 4-amino-4-deoxychorismate lyase: M495_09190.
  Phylloquinone => Phylloquinol. Phylloquinone + NADH + H+ <=> Phylloquinol + NAD+ (R03816, EC 1.6.5.2). Catalysed by NAD(P)H dehydrogenase (quinone): M495_12270; NAD(P)H dehydrogenase (quinone): M495_05245, M495_08400; NAD(P)H dehydrogenase (quinone): M495_16125.
  Heme => Heme O. Heme + H2O + trans,trans-Farnesyl diphosphate <=> Heme O + Diphosphate (R07411, EC 2.5.1.141). Catalysed by heme o synthase: M495_04655.
  GTP => 7,8-Dihydroneopterin 3'-triphosphate. GTP + H2O <=> 7,8-Dihydroneopterin 3'-triphosphate + Formate (R00424, EC 3.5.4.16). Catalysed by GTP cyclohydrolase IA: M495_07320; GTP cyclohydrolase IB: M495_13110.
  7,8-Dihydroneopterin 3'-triphosphate => 6-Pyruvoyltetrahydropterin. 7,8-Dihydroneopterin 3'-triphosphate <=> 6-Pyruvoyltetrahydropterin + Triphosphate (R04286, EC 4.2.3.12). Catalysed by 6-pyruvoyltetrahydropterin/6-carboxytetrahydropterin synthase: M495_03400.
  4-Methyl-5-(2-phosphooxyethyl)thiazole + 4-Amino-5-hydroxymethyl-2-methylpyrimidine diphosphate => Thiamin monophosphate. 4-Amino-5-hydroxymethyl-2-methylpyrimidine diphosphate + 4-Methyl-5-(2-phosphooxyethyl)thiazole <=> Diphosphate + Thiamin monophosphate (R03223, EC 2.5.1.3). Catalysed by thiamine-phosphate pyrophosphorylase: M495_25100.
  Menaquinone => Menaquinol. Menaquinone + H+ + NADH <=> Menaquinol + NAD+ (R02964, EC 1.6.5.2). Catalysed by NAD(P)H dehydrogenase (quinone): M495_12270; NAD(P)H dehydrogenase (quinone): M495_05245, M495_08400; NAD(P)H dehydrogenase (quinone): M495_16125.
  NAD+ => NADP+. ATP + NAD+ <=> ADP + NADP+ (R00104, EC 2.7.1.23). Catalysed by NAD+ kinase: ppnK (M495_19230).
  Dihydrofolate <=> Folate. Dihydrofolate + NAD+ <=> Folate + NADH + H+ (R02235, EC 1.5.1.3). Catalysed by dihydrofolate reductase: folA.
  Folate => Tetrahydrofolate. Tetrahydrofolate + 2 NAD+ <=> Folate + 2 NADH + 2 H+ (R00937, EC 1.5.1.3). Catalysed by dihydrofolate reductase: folA.
  Tetrahydrofolate <=> THF-L-glutamate. ATP + Tetrahydrofolate + L-Glutamate <=> ADP + Orthophosphate + THF-L-glutamate (R00942, EC 6.3.2.17). Catalysed by dihydrofolate synthase / folylpolyglutamate synthase: M495_17115.
  Folate => Tetrahydrofolate. Tetrahydrofolate + 2 NADP+ <=> Folate + 2 NADPH + 2 H+ (R00940, EC 1.5.1.3). Catalysed by dihydrofolate reductase: folA.
  Dihydrofolate <=> Folate. Dihydrofolate + NADP+ <=> Folate + NADPH + H+ (R02236, EC 1.5.1.3). Catalysed by dihydrofolate reductase: folA.
  UDP-glucuronate <=> UDP-D-galacturonate (R01385, EC 5.1.3.6). Catalysed by UDP-glucuronate 4-epimerase: M495_13565.
  Thiamine => 5-(2-Hydroxyethyl)-4-methylthiazole + 4-Amino-5-hydroxymethyl-2-methylpyrimidine. Thiamine + H2O <=> 4-Amino-5-hydroxymethyl-2-methylpyrimidine + 5-(2-Hydroxyethyl)-4-methylthiazole + H+ (R02133, EC 3.5.99.2). Catalysed by thiaminase (transcriptional activator TenA): M495_16025.
  4-Amino-5-hydroxymethyl-2-methylpyrimidine => 4-Amino-2-methyl-5-(phosphooxymethyl)pyrimidine. ATP + 4-Amino-5-hydroxymethyl-2-methylpyrimidine <=> ADP + 4-Amino-2-methyl-5-(phosphooxymethyl)pyrimidine (R03471, EC 2.7.1.49). Catalysed by hydroxymethylpyrimidine/phosphomethylpyrimidine kinase: M495_18415.
  5-(2-Hydroxyethyl)-4-methylthiazole => 4-Methyl-5-(2-phosphooxyethyl)thiazole. ATP + 5-(2-Hydroxyethyl)-4-methylthiazole <=> ADP + 4-Methyl-5-(2-phosphooxyethyl)thiazole (R04448, EC 2.7.1.50). Catalysed by hydroxyethylthiazole kinase: M495_18420.
  Enzyme N6-(dihydrolipoyl)lysine <=> Enzyme N6-(lipoyl)lysine. Enzyme N6-(dihydrolipoyl)lysine + NAD+ <=> Enzyme N6-(lipoyl)lysine + NADH + H+ (R07618, EC 1.8.1.4). Catalysed by dihydrolipoyl dehydrogenase: M495_20900, M495_23960.
  Pyridoxal <=> Pyridoxal phosphate. ATP + Pyridoxal <=> ADP + Pyridoxal phosphate (R00174, EC 2.7.1.35). Catalysed by pyridoxine kinase: M495_11040, M495_12755.
  L-Methionine => S-Adenosyl-L-methionine. Orthophosphate + Diphosphate + S-Adenosyl-L-methionine <=> ATP + L-Methionine + H2O (R00177, EC 2.5.1.6). Catalysed by S-adenosylmethionine synthetase: M495_20755.
  Nicotinamide => Nicotinate. Nicotinamide + H2O <=> Nicotinate + Ammonia (R01268, EC 3.5.1.19). Catalysed by nicotinamidase/pyrazinamidase: M495_13660.
  Nicotinate => Nicotinate D-ribonucleotide. Nicotinate D-ribonucleotide + Diphosphate + ADP + Orthophosphate <=> Nicotinate + 5-Phospho-alpha-D-ribose 1-diphosphate + ATP + H2O + H+ (R01724, EC 6.3.4.21). Catalysed by nicotinate phosphoribosyltransferase: M495_08180.
  Cob(I)alamin => Cobamide coenzyme. ATP + Cob(I)alamin <=> Triphosphate + Cobamide coenzyme (R01492, EC 2.5.1.17). Catalysed by cob(I)alamin adenosyltransferase: M495_13285.
  Pyridoxine <=> Pyridoxine phosphate. ATP + Pyridoxine <=> ADP + Pyridoxine phosphate (R01909, EC 2.7.1.35). Catalysed by pyridoxine kinase: M495_11040, M495_12755.
  L-Cysteine => [Enzyme]-S-sulfanylcysteine. [Enzyme]-cysteine + L-Cysteine <=> [Enzyme]-S-sulfanylcysteine + L-Alanine (R07460, EC 2.8.1.7). Catalysed by cysteine desulfurase: M495_18675.
  Octanoic acid => [Lipoyl-carrier protein E2]-N6-octanoyl-L-lysine. ATP + Octanoic acid + Lipoyl-carrier protein E2 <=> [Lipoyl-carrier protein E2]-N6-octanoyl-L-lysine + AMP + Diphosphate (R12429, EC 6.3.1.20). Catalysed by lipoate---protein ligase: lplA (M495_10715).
  7,8-Dihydrobiopterin => Tetrahydrobiopterin. Tetrahydrobiopterin + NADP+ <=> 7,8-Dihydrobiopterin + NADPH + H+ (R11765, EC 1.5.1.3). Catalysed by dihydrofolate reductase: folA.
  THF-polyglutamate <=> THF-polyglutamate. ATP + THF-polyglutamate(n) + L-Glutamate <=> ADP + Orthophosphate + THF-polyglutamate(n+1) (R04241, EC 6.3.2.17). Catalysed by dihydrofolate synthase / folylpolyglutamate synthase: M495_17115.

## Modules complete in this genome
  Riboflavin biosynthesis, plants and bacteria, GTP => riboflavin/FMN/FAD (M00125)
  Tetrahydrofolate biosynthesis, GTP => THF (M00126)
  Thiamine biosynthesis, prokaryotes, AIR (+ DXP/tyrosine) => TMP/TPP (M00127)
  Adenine ribonucleotide biosynthesis, IMP => ADP,ATP (M00049)
  Pyrimidine ribonucleotide biosynthesis, UMP => UDP/UTP,CDP/CTP (M00052)
  NAD biosynthesis, aspartate => quinolinate => NAD (M00115)
  Menaquinone biosynthesis, chorismate (+ polyprenyl-PP) => menaquinol (M00116)
  Ubiquinone biosynthesis, prokaryotes, chorismate (+ polyprenyl-PP) => ubiquinol (M00117)
  Glutathione biosynthesis, glutamate => glutathione (M00118)
  Pantothenate biosynthesis, valine/L-aspartate => pantothenate (M00119)
  Coenzyme A biosynthesis, pantothenate => CoA (M00120)
  Biotin biosynthesis, pimeloyl-ACP/CoA => biotin (M00123)
  Pyridoxal phosphate biosynthesis, erythrose-4P => pyridoxal-P (M00124)
  Lipoic acid biosynthesis, plants and bacteria, octanoyl-ACP => dihydrolipoyl-E2/H (M00881)
  Molybdenum cofactor biosynthesis, GTP => molybdenum cofactor (M00880)
